One subsystem of yeast (arianccbasile/FBA_OLISSIPO_Winter_School), a genome-scale metabolic model of an organism or community that the file does not name: 9 reactions and 2 genes.
The model file names no subsystems; reactions are grouped by the subsystem or pathway that their identifiers have in BiGG, VMH, KEGG or MetaCyc, so a group may be only a fragment of its pathway.

- 2-Dehydro-D-gluconate [extracellular space] <=> 2-Dehydro-D-gluconate [periplasm]. Ketogluconate transport via diffusion  extracellular to periplasm, no gene assigned.
- 3,4-Dihydroxybenzoate [extracellular space] <=> 3,4-Dihydroxybenzoate [periplasm]. 3,4DHBZt2, encoded by sp_P25338_YGB0_YEAST.
- Arsenate [extracellular space] <=> Arsenate [periplasm]. Arsenate transporter (extracellular to periplasm), no gene assigned.
- Fe-enterobactin [extracellular space] + H+ [periplasm] => H+ [cytosol] + Fe-enterobactin [periplasm]. Fe-enterobactin transport via ton system (extracellular), no gene assigned.
- 4-Hydroxyphenylacetate [extracellular space] <=> 4-Hydroxyphenylacetate [periplasm]. 4-hydroxyphenylacetate transport via diffusion (extracellular to periplasm), encoded by sp_Q04869_YM94_YEAST.
- KDO(2)-lipid IV(A) [periplasm] => KDO(2)-lipid IV(A) [extracellular space]. KDO(2)-lipid IV A transport via vector (periplasm to extracellular), no gene assigned.
- Maltohexaose [extracellular space] => Maltohexaose [periplasm]. Maltohexaose transport via diffusion (extracellular to periplasm) irreversible, no gene assigned.
- Maltose [extracellular space] => Maltose [periplasm]. MaltoseMaltotriose transport via diffusion (extracellular to periplasm) irreversible, no gene assigned.
- Protoheme [periplasm] => Protoheme [extracellular space]. Protoheme transport irreversible out via diffusion (periplasm to extracellular), no gene assigned.

Subsystem: Transport, Outer Membrane